Reactions with no subsystem in Komagataella phaffii GS115 (part 31 of 129)
Subsystem of modelPP_HSA (edkerk/pcSecYeastSpecies), a genome-scale metabolic model of Komagataella phaffii GS115. It holds 18092 reactions and 849 genes.

reaction | equation | compartment | EC | gene rule | PMID
PAS_chr2-1_0279_cycle_accumulation | PAS_chr2-1_0279_misf => PAS_chr2-1_0279_misf2 | endoplasmic reticulum | - | - | -
PAS_chr2-1_0279_cycle_accumulation_sec_acc_Kar2p_complex: PAS chr2-1 0279 cycle accumulation sec acc kar2p complex | 140 ATP + 140 H2O + PAS_chr2-1_0279_misf2 => 140 ADP + 140 Phosphate + 140 H+ + PAS_chr2-1_0279_misfolding_acc | endoplasmic reticulum | - | - | -
PAS_chr2-1_0279_ERAD7C_sec_Dsk2p_Rad23p_Uba1p_complex: PAS chr2-1 0279 ERAD sec Dsk2p Rad23p Uba1p complex | PAS_chr2-1_0279_misf_G6 => PAS_chr2-1_0279_misfolding | cytoplasm | - | - | -
PAS_chr2-1_0279_degradation_misfolding_c | PAS_chr2-1_0279_misfolding => PAS_chr2-1_0279_subunit | cytoplasm | - | - | -
r_PAS_chr2-1_0279_subunit_degradation | 690 H2O + 690 ATP + PAS_chr2-1_0279_subunit => 690 H+ + 690 Phosphate + 10 L-Glutamine + 26 L-Glutamate + 690 ADP + 15 L-Methionine + 41 L-Serine + 24 L-Alanine + 25 L-Aspartate + 28 Glycine + 28 L-Asparagine + 30 L-Arginine + 8 L-Tryptophan + 30 L-Phenylalanine + 27 L-Lysine + 25 L-Tyrosine + 36 L-Threonine + 6 L-Cysteine + 64 L-Leucine + 14 L-Histidine + 42 L-Valine + 19 L-Proline + 34 L-Isoleucine | cytoplasm | - | - | -
PAS_chr2-1_0279_COPII_TransM_ERGL1B_sec_Sec12p_Sar1p_Sec23p_Sec24p_Bet1p_Bos1p_complex: PAS_chr2-1_0279_COPII_TransM_ERGL1B_sec_Sec12p_Sar1p_Sec23p_Sec24p_Bet1p_Bos1p_complex Pre budding complex forming for soluble proteins | H2O + GTP + PAS_chr2-1_0279 => Phosphate + H+ + GDP + PAS_chr2-1_0279_COP_coated | endoplasmic reticulum | - | - | -
PAS_chr2-1_0279_COPII_TransM_ERGL1B_sec_Sec12p_Sar1p_Shl23p_Lst1p_Bet1p_Bos1p_complex: PAS_chr2-1_0279_COPII_TransM_ERGL1B_sec_Sec12p_Sar1p_Shl23p_Lst1p_Bet1p_Bos1p_complex Pre budding complex forming for soluble proteins | H2O + GTP + PAS_chr2-1_0279 => Phosphate + H+ + GDP + PAS_chr2-1_0279_COP_coated | endoplasmic reticulum | - | - | -
PAS_chr2-1_0279_Mature: PAS_chr2-1_0279 Mature | PAS_chr2-1_0279 => PAS_chr2-1_0279_mature | Golgi | - | - | -
PAS_chr2-1_0280_degradation_misfolding_c | PAS_chr2-1_0280_misfolding => PAS_chr2-1_0280_subunit | cytoplasm | - | - | -
r_PAS_chr2-1_0280_subunit_degradation | 1909 H2O + 1909 ATP + PAS_chr2-1_0280_subunit => 1909 H+ + 1909 Phosphate + 63 L-Glutamine + 85 L-Glutamate + 1909 ADP + 38 L-Methionine + 113 L-Serine + 114 L-Alanine + 70 L-Aspartate + 91 Glycine + 63 L-Asparagine + 63 L-Arginine + 20 L-Tryptophan + 92 L-Phenylalanine + 59 L-Lysine + 66 L-Tyrosine + 85 L-Threonine + 17 L-Cysteine + 149 L-Leucine + 25 L-Histidine + 117 L-Valine + 60 L-Proline + 80 L-Isoleucine | cytoplasm | - | - | -
PAS_chr2-1_0280_GLNG_Golgi_N_linked_glycosylation_I_sec_Och1p_complex: PAS chr2-1 0280 OG M1 M8 GLNG Golgi N linked glycosylation I sec Och1p complex | 2 GDP-D-mannose + PAS_chr2-1_0280_OG_M1_M8 => 2 GDP + PAS_chr2-1_0280_OG_M1_M8_GNG_G1 | Golgi | - | - | -
PAS_chr2-1_0280_GLNG_Golgi_N_linked_glycosylation_II_sec_MPOLI_complex: PAS chr2-1 0280 OG M1 M8 GLNG Golgi N linked glycosylation II sec MPOLI complex | 3.6 GDP-D-mannose + PAS_chr2-1_0280_OG_M1_M8_GNG_G1 => 3.6 GDP + PAS_chr2-1_0280_OG_M1_M8_GNG_G2 | Golgi | - | - | -
PAS_chr2-1_0280_GLNG_Golgi_N_linked_glycosylation_III_sec_MPoLII_complex: PAS chr2-1 0280 OG M1 M8 GLNG Golgi N linked glycosylation III sec MPoLII complex | 12 GDP-D-mannose + PAS_chr2-1_0280_OG_M1_M8_GNG_G2 => 12 GDP + PAS_chr2-1_0280_OG_M1_M8_GNG_G3 | Golgi | - | - | -
PAS_chr2-1_0280_GLNG_Golgi_N_linked_glycosylation_II_sec_Mnn2pA_complex: PAS chr2-1 0280 OG M1 M8 GLNG Golgi N linked glycosylation II sec Mnn2pA complex | 0.4 GDP-D-mannose + PAS_chr2-1_0280_OG_M1_M8_GNG_G3 => 0.4 GDP + PAS_chr2-1_0280_OG_M1_M8_GNG_G4 | Golgi | - | - | -
PAS_chr2-1_0280_GLOG_Golgi_O_linked_manosylation_I_sec_KTR_complex: PAS chr2-1 0280 OG M1 M8 GNG G4 GLOG Golgi O linked manosylation I sec KTR complex | 2 GDP-D-mannose + PAS_chr2-1_0280_OG_M1_M8_GNG_G4 => 2 GDP + PAS_chr2-1_0280_OG_M1_M8_GNG_G4_GOG_G1 | Golgi | - | - | -
PAS_chr2-1_0280_Mature: PAS_chr2-1_0280_OG_M1_M8_GNG_G4_GOG_G1 Mature | PAS_chr2-1_0280_OG_M1_M8_GNG_G4_GOG_G1 => PAS_chr2-1_0280_OG_M1_M8_GNG_G4_GOG_G1_mature | Golgi | - | - | -
PAS_chr2-1_0280_GLNG_Golgi_N_linked_glycosylation_II_sec_Mnn2pB_complex: PAS chr2-1 0280 OG M1 M8 GLNG Golgi N linked glycosylation II sec Mnn2pB complex | 0.4 GDP-D-mannose + PAS_chr2-1_0280_OG_M1_M8_GNG_G3 => 0.4 GDP + PAS_chr2-1_0280_OG_M1_M8_GNG_G4 | Golgi | - | - | -
PAS_chr2-1_0280_GLNG_Golgi_N_linked_glycosylation_II_sec_Mnn2pC_complex: PAS chr2-1 0280 OG M1 M8 GLNG Golgi N linked glycosylation II sec Mnn2pC complex | 0.4 GDP-D-mannose + PAS_chr2-1_0280_OG_M1_M8_GNG_G3 => 0.4 GDP + PAS_chr2-1_0280_OG_M1_M8_GNG_G4 | Golgi | - | - | -
PAS_chr2-1_0303_misfold_ERAD_sec_Kar2p_complex: PAS chr2-1 0303 ERAD misfold sec Kar2p complex | 11 ATP + 11 H2O + PAS_chr2-1_0303 => 11 ADP + 11 Phosphate + 11 H+ + PAS_chr2-1_0303_misf | endoplasmic reticulum | - | - | -
PAS_chr2-1_0303_ERAD2B | PAS_chr2-1_0303_misf => PAS_chr2-1_0303_misf_G1 | endoplasmic reticulum | - | - | -
PAS_chr2-1_0303_ERAD3B: PAS_chr2-1_0303_ER no real function3 | PAS_chr2-1_0303_misf_G1 => PAS_chr2-1_0303_misf_G2 | endoplasmic reticulum | - | - | -
PAS_chr2-1_0303_ERAD4B: PAS_chr2-1_0303_ER no real function4 | PAS_chr2-1_0303_misf_G2 => PAS_chr2-1_0303_misf_G3 | endoplasmic reticulum | - | - | -
PAS_chr2-1_0303_ERAD5B: PAS chr2-1 0303 GPImisfoldII | PAS_chr2-1_0303_misf_G3 => PAS_chr2-1_0303_misf_G4 | endoplasmic reticulum | - | - | -
PAS_chr2-1_0303_ERADM_sec_Ubc6p_Ubc7p_Hrd1p_Hrd3p_Der1p_complex: PAS chr2-1 0303 sec Ubc6p Ubc7p Hrd1p Hrd3p Der1p complex | PAS_chr2-1_0303_misf_G4 => PAS_chr2-1_0303_misf_G5 | endoplasmic reticulum | - | - | -
PAS_chr2-1_0303_ERADM2_sec_Ubc6p_Ubc7p_Doa10p_complex | PAS_chr2-1_0303_misf_G4 => PAS_chr2-1_0303_misf_G5 | endoplasmic reticulum | - | - | -
PAS_chr2-1_0303_cycle_accumulation | PAS_chr2-1_0303_misf => PAS_chr2-1_0303_misf2 | endoplasmic reticulum | - | - | -
PAS_chr2-1_0303_cycle_accumulation_sec_acc_Kar2p_complex: PAS chr2-1 0303 cycle accumulation sec acc kar2p complex | 110 ATP + 110 H2O + PAS_chr2-1_0303_misf2 => 110 ADP + 110 Phosphate + 110 H+ + PAS_chr2-1_0303_misfolding_acc | endoplasmic reticulum | - | - | -
PAS_chr2-1_0303_ERAD7C_sec_Dsk2p_Rad23p_Uba1p_complex: PAS chr2-1 0303 ERAD sec Dsk2p Rad23p Uba1p complex | PAS_chr2-1_0303_misf_G6 => PAS_chr2-1_0303_misfolding | cytoplasm | - | - | -
PAS_chr2-1_0303_degradation_misfolding_c | PAS_chr2-1_0303_misfolding => PAS_chr2-1_0303_subunit | cytoplasm | - | - | -
r_PAS_chr2-1_0303_subunit_degradation | 566 H2O + 566 ATP + PAS_chr2-1_0303_subunit => 566 H+ + 566 Phosphate + 11 L-Glutamine + 22 L-Glutamate + 566 ADP + 12 L-Methionine + 25 L-Serine + 27 L-Alanine + 17 L-Aspartate + 28 Glycine + 16 L-Asparagine + 17 L-Arginine + 4 L-Tryptophan + 24 L-Phenylalanine + 26 L-Lysine + 15 L-Tyrosine + 31 L-Threonine + 7 L-Cysteine + 36 L-Leucine + 19 L-Histidine + 41 L-Valine + 19 L-Proline + 40 L-Isoleucine | cytoplasm | - | - | -
PAS_chr2-1_0303_COPII_TransM_ERGL1B_sec_Sec12p_Sar1p_Sec23p_Sec24p_Bet1p_Bos1p_complex: PAS_chr2-1_0303_COPII_TransM_ERGL1B_sec_Sec12p_Sar1p_Sec23p_Sec24p_Bet1p_Bos1p_complex Pre budding complex forming for soluble proteins | H2O + GTP + PAS_chr2-1_0303 => Phosphate + H+ + GDP + PAS_chr2-1_0303_COP_coated | endoplasmic reticulum | - | - | -
PAS_chr2-1_0303_COPII_TransM_ERGL1B_sec_Sec12p_Sar1p_Shl23p_Lst1p_Bet1p_Bos1p_complex: PAS_chr2-1_0303_COPII_TransM_ERGL1B_sec_Sec12p_Sar1p_Shl23p_Lst1p_Bet1p_Bos1p_complex Pre budding complex forming for soluble proteins | H2O + GTP + PAS_chr2-1_0303 => Phosphate + H+ + GDP + PAS_chr2-1_0303_COP_coated | endoplasmic reticulum | - | - | -
PAS_chr2-1_0303_Mature: PAS_chr2-1_0303 Mature | PAS_chr2-1_0303 => PAS_chr2-1_0303_mature | Golgi | - | - | -
PAS_chr2-1_0307_degradation_misfolding_c | PAS_chr2-1_0307_misfolding => PAS_chr2-1_0307_subunit | cytoplasm | - | - | -
r_PAS_chr2-1_0307_subunit_degradation | 998 H2O + 998 ATP + PAS_chr2-1_0307_subunit => 998 H+ + 998 Phosphate + 21 L-Glutamine + 58 L-Glutamate + 998 ADP + 11 L-Methionine + 48 L-Serine + 41 L-Alanine + 64 L-Aspartate + 41 Glycine + 64 L-Asparagine + 30 L-Arginine + 15 L-Tryptophan + 43 L-Phenylalanine + 30 L-Lysine + 48 L-Tyrosine + 63 L-Threonine + 6 L-Cysteine + 58 L-Leucine + 11 L-Histidine + 48 L-Valine + 33 L-Proline + 36 L-Isoleucine | cytoplasm | - | - | -
PAS_chr2-1_0307_GLNG_Golgi_N_linked_glycosylation_I_sec_Och1p_complex: PAS chr2-1 0307 M8 GLNG Golgi N linked glycosylation I sec Och1p complex | 5 GDP-D-mannose + PAS_chr2-1_0307_M8 => 5 GDP + PAS_chr2-1_0307_M8_GNG_G1 | Golgi | - | - | -
PAS_chr2-1_0307_GLNG_Golgi_N_linked_glycosylation_II_sec_MPOLI_complex: PAS chr2-1 0307 M8 GLNG Golgi N linked glycosylation II sec MPOLI complex | 9 GDP-D-mannose + PAS_chr2-1_0307_M8_GNG_G1 => 9 GDP + PAS_chr2-1_0307_M8_GNG_G2 | Golgi | - | - | -
PAS_chr2-1_0307_GLNG_Golgi_N_linked_glycosylation_III_sec_MPoLII_complex: PAS chr2-1 0307 M8 GLNG Golgi N linked glycosylation III sec MPoLII complex | 30 GDP-D-mannose + PAS_chr2-1_0307_M8_GNG_G2 => 30 GDP + PAS_chr2-1_0307_M8_GNG_G3 | Golgi | - | - | -
PAS_chr2-1_0307_GLNG_Golgi_N_linked_glycosylation_II_sec_Mnn2pA_complex: PAS chr2-1 0307 M8 GLNG Golgi N linked glycosylation II sec Mnn2pA complex | GDP-D-mannose + PAS_chr2-1_0307_M8_GNG_G3 => GDP + PAS_chr2-1_0307_M8_GNG_G4 | Golgi | - | - | -
PAS_chr2-1_0307_Mature: PAS_chr2-1_0307_M8_GNG_G4 Mature | PAS_chr2-1_0307_M8_GNG_G4 => PAS_chr2-1_0307_M8_GNG_G4_mature | Golgi | - | - | -
PAS_chr2-1_0307_GLNG_Golgi_N_linked_glycosylation_II_sec_Mnn2pB_complex: PAS chr2-1 0307 M8 GLNG Golgi N linked glycosylation II sec Mnn2pB complex | GDP-D-mannose + PAS_chr2-1_0307_M8_GNG_G3 => GDP + PAS_chr2-1_0307_M8_GNG_G4 | Golgi | - | - | -
PAS_chr2-1_0307_GLNG_Golgi_N_linked_glycosylation_II_sec_Mnn2pC_complex: PAS chr2-1 0307 M8 GLNG Golgi N linked glycosylation II sec Mnn2pC complex | GDP-D-mannose + PAS_chr2-1_0307_M8_GNG_G3 => GDP + PAS_chr2-1_0307_M8_GNG_G4 | Golgi | - | - | -
PAS_chr2-1_0344_folding_m: PAS_chr2-1_0344 folding into m | PAS_chr2-1_0344_peptide => PAS_chr2-1_0344_folding | mitochondrion | - | - | -
PAS_chr2-1_0344_misfold_m: PAS_chr2-1_0344 Misfolding | PAS_chr2-1_0344_folding => PAS_chr2-1_0344_misfolding | mitochondrion | - | - | -
PAS_chr2-1_0344_degradation_misfolding_m: PAS_chr2-1_0344 Misfolding | PAS_chr2-1_0344_misfolding => PAS_chr2-1_0344_subunit | mitochondrion | - | - | -
PAS_chr2-1_0351_folding_vm: PAS_chr2-1_0351 folding into vm | PAS_chr2-1_0351_peptide => PAS_chr2-1_0351_folding | vacuolar membrane | - | - | -
PAS_chr2-1_0351_misfold_vm: PAS_chr2-1_0351 Misfolding | PAS_chr2-1_0351_folding => PAS_chr2-1_0351_misfolding | vacuolar membrane | - | - | -
PAS_chr2-1_0351_degradation_misfolding_vm: PAS_chr2-1_0351 Misfolding | PAS_chr2-1_0351_misfolding => PAS_chr2-1_0351_subunit | vacuolar membrane | - | - | -
PAS_chr2-1_0359_folding_m: PAS_chr2-1_0359 folding into m | PAS_chr2-1_0359_peptide => PAS_chr2-1_0359_folding | mitochondrion | - | - | -
PAS_chr2-1_0359_misfold_m: PAS_chr2-1_0359 Misfolding | PAS_chr2-1_0359_folding => PAS_chr2-1_0359_misfolding | mitochondrion | - | - | -
PAS_chr2-1_0359_degradation_misfolding_m: PAS_chr2-1_0359 Misfolding | PAS_chr2-1_0359_misfolding => PAS_chr2-1_0359_subunit | mitochondrion | - | - | -
PAS_chr2-1_0363_folding_m: PAS_chr2-1_0363 folding into m | PAS_chr2-1_0363_peptide => PAS_chr2-1_0363_folding | mitochondrion | - | - | -
PAS_chr2-1_0363_misfold_m: PAS_chr2-1_0363 Misfolding | PAS_chr2-1_0363_folding => PAS_chr2-1_0363_misfolding | mitochondrion | - | - | -
PAS_chr2-1_0363_degradation_misfolding_m: PAS_chr2-1_0363 Misfolding | PAS_chr2-1_0363_misfolding => PAS_chr2-1_0363_subunit | mitochondrion | - | - | -
PAS_chr2-1_0383_folding_m: PAS_chr2-1_0383 folding into m | PAS_chr2-1_0383_peptide => PAS_chr2-1_0383_folding | mitochondrion | - | - | -
PAS_chr2-1_0383_misfold_m: PAS_chr2-1_0383 Misfolding | PAS_chr2-1_0383_folding => PAS_chr2-1_0383_misfolding | mitochondrion | - | - | -
PAS_chr2-1_0383_degradation_misfolding_m: PAS_chr2-1_0383 Misfolding | PAS_chr2-1_0383_misfolding => PAS_chr2-1_0383_subunit | mitochondrion | - | - | -
PAS_chr2-1_0395_folding_n: PAS_chr2-1_0395 folding into n | PAS_chr2-1_0395_peptide => PAS_chr2-1_0395_folding | nucleus | - | - | -
PAS_chr2-1_0395_misfold_n: PAS_chr2-1_0395 Misfolding | PAS_chr2-1_0395_folding => PAS_chr2-1_0395_misfolding | nucleus | - | - | -
PAS_chr2-1_0395_degradation_misfolding_n: PAS_chr2-1_0395 Misfolding | PAS_chr2-1_0395_misfolding => PAS_chr2-1_0395_subunit | nucleus | - | - | -
PAS_chr2-1_0396_folding_m: PAS_chr2-1_0396 folding into m | PAS_chr2-1_0396_peptide => PAS_chr2-1_0396_folding | mitochondrion | - | - | -
PAS_chr2-1_0396_misfold_m: PAS_chr2-1_0396 Misfolding | PAS_chr2-1_0396_folding => PAS_chr2-1_0396_misfolding | mitochondrion | - | - | -
PAS_chr2-1_0396_degradation_misfolding_m: PAS_chr2-1_0396 Misfolding | PAS_chr2-1_0396_misfolding => PAS_chr2-1_0396_subunit | mitochondrion | - | - | -
PAS_chr2-1_0400_folding_m: PAS_chr2-1_0400 folding into m | PAS_chr2-1_0400_peptide => PAS_chr2-1_0400_folding | mitochondrion | - | - | -
PAS_chr2-1_0400_misfold_m: PAS_chr2-1_0400 Misfolding | PAS_chr2-1_0400_folding => PAS_chr2-1_0400_misfolding | mitochondrion | - | - | -
PAS_chr2-1_0400_degradation_misfolding_m: PAS_chr2-1_0400 Misfolding | PAS_chr2-1_0400_misfolding => PAS_chr2-1_0400_subunit | mitochondrion | - | - | -
PAS_chr2-1_0409_misfold_ERAD_sec_Kar2p_complex: PAS chr2-1 0409 ERAD misfold sec Kar2p complex | 10 ATP + 10 H2O + PAS_chr2-1_0409 => 10 ADP + 10 Phosphate + 10 H+ + PAS_chr2-1_0409_misf | endoplasmic reticulum | - | - | -
PAS_chr2-1_0409_ERAD2B | PAS_chr2-1_0409_misf => PAS_chr2-1_0409_misf_G1 | endoplasmic reticulum | - | - | -
PAS_chr2-1_0409_ERAD3B: PAS_chr2-1_0409_ER no real function3 | PAS_chr2-1_0409_misf_G1 => PAS_chr2-1_0409_misf_G2 | endoplasmic reticulum | - | - | -
PAS_chr2-1_0409_ERAD4B: PAS_chr2-1_0409_ER no real function4 | PAS_chr2-1_0409_misf_G2 => PAS_chr2-1_0409_misf_G3 | endoplasmic reticulum | - | - | -
PAS_chr2-1_0409_ERAD5B: PAS chr2-1 0409 GPImisfoldII | PAS_chr2-1_0409_misf_G3 => PAS_chr2-1_0409_misf_G4 | endoplasmic reticulum | - | - | -
PAS_chr2-1_0409_ERADM_sec_Ubc6p_Ubc7p_Hrd1p_Hrd3p_Der1p_complex: PAS chr2-1 0409 sec Ubc6p Ubc7p Hrd1p Hrd3p Der1p complex | PAS_chr2-1_0409_misf_G4 => PAS_chr2-1_0409_misf_G5 | endoplasmic reticulum | - | - | -
PAS_chr2-1_0409_ERADM2_sec_Ubc6p_Ubc7p_Doa10p_complex | PAS_chr2-1_0409_misf_G4 => PAS_chr2-1_0409_misf_G5 | endoplasmic reticulum | - | - | -
PAS_chr2-1_0409_cycle_accumulation | PAS_chr2-1_0409_misf => PAS_chr2-1_0409_misf2 | endoplasmic reticulum | - | - | -
PAS_chr2-1_0409_cycle_accumulation_sec_acc_Kar2p_complex: PAS chr2-1 0409 cycle accumulation sec acc kar2p complex | 100 ATP + 100 H2O + PAS_chr2-1_0409_misf2 => 100 ADP + 100 Phosphate + 100 H+ + PAS_chr2-1_0409_misfolding_acc | endoplasmic reticulum | - | - | -
PAS_chr2-1_0409_ERAD7C_sec_Dsk2p_Rad23p_Uba1p_complex: PAS chr2-1 0409 ERAD sec Dsk2p Rad23p Uba1p complex | PAS_chr2-1_0409_misf_G6 => PAS_chr2-1_0409_misfolding | cytoplasm | - | - | -
PAS_chr2-1_0409_degradation_misfolding_c | PAS_chr2-1_0409_misfolding => PAS_chr2-1_0409_subunit | cytoplasm | - | - | -
r_PAS_chr2-1_0409_subunit_degradation | 486 H2O + 486 ATP + PAS_chr2-1_0409_subunit => 486 H+ + 486 Phosphate + 12 L-Glutamine + 16 L-Glutamate + 486 ADP + 18 L-Methionine + 23 L-Serine + 19 L-Alanine + 25 L-Aspartate + 17 Glycine + 18 L-Asparagine + 14 L-Arginine + 11 L-Tryptophan + 24 L-Phenylalanine + 23 L-Lysine + 15 L-Tyrosine + 10 L-Threonine + 7 L-Cysteine + 50 L-Leucine + 13 L-Histidine + 24 L-Valine + 16 L-Proline + 20 L-Isoleucine | cytoplasm | - | - | -
PAS_chr2-1_0409_COPII_TransM_ERGL1B_sec_Sec12p_Sar1p_Sec23p_Sec24p_Bet1p_Bos1p_complex: PAS_chr2-1_0409_COPII_TransM_ERGL1B_sec_Sec12p_Sar1p_Sec23p_Sec24p_Bet1p_Bos1p_complex Pre budding complex forming for soluble proteins | H2O + GTP + PAS_chr2-1_0409 => Phosphate + H+ + GDP + PAS_chr2-1_0409_COP_coated | endoplasmic reticulum | - | - | -
PAS_chr2-1_0409_COPII_TransM_ERGL1B_sec_Sec12p_Sar1p_Shl23p_Lst1p_Bet1p_Bos1p_complex: PAS_chr2-1_0409_COPII_TransM_ERGL1B_sec_Sec12p_Sar1p_Shl23p_Lst1p_Bet1p_Bos1p_complex Pre budding complex forming for soluble proteins | H2O + GTP + PAS_chr2-1_0409 => Phosphate + H+ + GDP + PAS_chr2-1_0409_COP_coated | endoplasmic reticulum | - | - | -
PAS_chr2-1_0409_Mature: PAS_chr2-1_0409 Mature | PAS_chr2-1_0409 => PAS_chr2-1_0409_mature | Golgi | - | - | -
PAS_chr2-1_0419_degradation_misfolding_c | PAS_chr2-1_0419_misfolding => PAS_chr2-1_0419_subunit | cytoplasm | - | - | -
r_PAS_chr2-1_0419_subunit_degradation | 448 H2O + 448 ATP + PAS_chr2-1_0419_subunit => 448 H+ + 448 Phosphate + 11 L-Glutamine + 13 L-Glutamate + 448 ADP + 7 L-Methionine + 28 L-Serine + 20 L-Alanine + 12 L-Aspartate + 27 Glycine + 15 L-Asparagine + 15 L-Arginine + 2 L-Tryptophan + 21 L-Phenylalanine + 27 L-Lysine + 17 L-Tyrosine + 23 L-Threonine + 4 L-Cysteine + 34 L-Leucine + 8 L-Histidine + 16 L-Valine + 11 L-Proline + 35 L-Isoleucine | cytoplasm | - | - | -
PAS_chr2-1_0419_GLNG_Golgi_N_linked_glycosylation_I_sec_Och1p_complex: PAS chr2-1 0419 OG M1 M8 GLNG Golgi N linked glycosylation I sec Och1p complex | 2 GDP-D-mannose + PAS_chr2-1_0419_OG_M1_M8 => 2 GDP + PAS_chr2-1_0419_OG_M1_M8_GNG_G1 | Golgi | - | - | -
PAS_chr2-1_0419_GLNG_Golgi_N_linked_glycosylation_II_sec_MPOLI_complex: PAS chr2-1 0419 OG M1 M8 GLNG Golgi N linked glycosylation II sec MPOLI complex | 3.6 GDP-D-mannose + PAS_chr2-1_0419_OG_M1_M8_GNG_G1 => 3.6 GDP + PAS_chr2-1_0419_OG_M1_M8_GNG_G2 | Golgi | - | - | -
PAS_chr2-1_0419_GLNG_Golgi_N_linked_glycosylation_III_sec_MPoLII_complex: PAS chr2-1 0419 OG M1 M8 GLNG Golgi N linked glycosylation III sec MPoLII complex | 12 GDP-D-mannose + PAS_chr2-1_0419_OG_M1_M8_GNG_G2 => 12 GDP + PAS_chr2-1_0419_OG_M1_M8_GNG_G3 | Golgi | - | - | -
PAS_chr2-1_0419_GLNG_Golgi_N_linked_glycosylation_II_sec_Mnn2pA_complex: PAS chr2-1 0419 OG M1 M8 GLNG Golgi N linked glycosylation II sec Mnn2pA complex | 0.4 GDP-D-mannose + PAS_chr2-1_0419_OG_M1_M8_GNG_G3 => 0.4 GDP + PAS_chr2-1_0419_OG_M1_M8_GNG_G4 | Golgi | - | - | -
PAS_chr2-1_0419_GLOG_Golgi_O_linked_manosylation_I_sec_KTR_complex: PAS chr2-1 0419 OG M1 M8 GNG G4 GLOG Golgi O linked manosylation I sec KTR complex | 2 GDP-D-mannose + PAS_chr2-1_0419_OG_M1_M8_GNG_G4 => 2 GDP + PAS_chr2-1_0419_OG_M1_M8_GNG_G4_GOG_G1 | Golgi | - | - | -
PAS_chr2-1_0419_Mature: PAS_chr2-1_0419_OG_M1_M8_GNG_G4_GOG_G1 Mature | PAS_chr2-1_0419_OG_M1_M8_GNG_G4_GOG_G1 => PAS_chr2-1_0419_OG_M1_M8_GNG_G4_GOG_G1_mature | Golgi | - | - | -
PAS_chr2-1_0419_GLNG_Golgi_N_linked_glycosylation_II_sec_Mnn2pB_complex: PAS chr2-1 0419 OG M1 M8 GLNG Golgi N linked glycosylation II sec Mnn2pB complex | 0.4 GDP-D-mannose + PAS_chr2-1_0419_OG_M1_M8_GNG_G3 => 0.4 GDP + PAS_chr2-1_0419_OG_M1_M8_GNG_G4 | Golgi | - | - | -
PAS_chr2-1_0419_GLNG_Golgi_N_linked_glycosylation_II_sec_Mnn2pC_complex: PAS chr2-1 0419 OG M1 M8 GLNG Golgi N linked glycosylation II sec Mnn2pC complex | 0.4 GDP-D-mannose + PAS_chr2-1_0419_OG_M1_M8_GNG_G3 => 0.4 GDP + PAS_chr2-1_0419_OG_M1_M8_GNG_G4 | Golgi | - | - | -
PAS_chr2-1_0423_misfold_ERAD_sec_Kar2p_complex: PAS chr2-1 0423 ERAD misfold sec Kar2p complex | 11 ATP + 11 H2O + PAS_chr2-1_0423 => 11 ADP + 11 Phosphate + 11 H+ + PAS_chr2-1_0423_misf | endoplasmic reticulum | - | - | -
PAS_chr2-1_0423_ERAD2B | PAS_chr2-1_0423_misf => PAS_chr2-1_0423_misf_G1 | endoplasmic reticulum | - | - | -
PAS_chr2-1_0423_ERAD3B: PAS_chr2-1_0423_ER no real function3 | PAS_chr2-1_0423_misf_G1 => PAS_chr2-1_0423_misf_G2 | endoplasmic reticulum | - | - | -
PAS_chr2-1_0423_ERAD4B: PAS_chr2-1_0423_ER no real function4 | PAS_chr2-1_0423_misf_G2 => PAS_chr2-1_0423_misf_G3 | endoplasmic reticulum | - | - | -
PAS_chr2-1_0423_ERAD5B: PAS chr2-1 0423 GPImisfoldII | PAS_chr2-1_0423_misf_G3 => PAS_chr2-1_0423_misf_G4 | endoplasmic reticulum | - | - | -
PAS_chr2-1_0423_ERADM_sec_Ubc6p_Ubc7p_Hrd1p_Hrd3p_Der1p_complex: PAS chr2-1 0423 sec Ubc6p Ubc7p Hrd1p Hrd3p Der1p complex | PAS_chr2-1_0423_misf_G4 => PAS_chr2-1_0423_misf_G5 | endoplasmic reticulum | - | - | -
PAS_chr2-1_0423_ERADM2_sec_Ubc6p_Ubc7p_Doa10p_complex | PAS_chr2-1_0423_misf_G4 => PAS_chr2-1_0423_misf_G5 | endoplasmic reticulum | - | - | -
PAS_chr2-1_0423_cycle_accumulation | PAS_chr2-1_0423_misf => PAS_chr2-1_0423_misf2 | endoplasmic reticulum | - | - | -
PAS_chr2-1_0423_cycle_accumulation_sec_acc_Kar2p_complex: PAS chr2-1 0423 cycle accumulation sec acc kar2p complex | 110 ATP + 110 H2O + PAS_chr2-1_0423_misf2 => 110 ADP + 110 Phosphate + 110 H+ + PAS_chr2-1_0423_misfolding_acc | endoplasmic reticulum | - | - | -
PAS_chr2-1_0423_ERAD7C_sec_Dsk2p_Rad23p_Uba1p_complex: PAS chr2-1 0423 ERAD sec Dsk2p Rad23p Uba1p complex | PAS_chr2-1_0423_misf_G6 => PAS_chr2-1_0423_misfolding | cytoplasm | - | - | -
PAS_chr2-1_0423_degradation_misfolding_c | PAS_chr2-1_0423_misfolding => PAS_chr2-1_0423_subunit | cytoplasm | - | - | -
r_PAS_chr2-1_0423_subunit_degradation | 534 H2O + 534 ATP + PAS_chr2-1_0423_subunit => 534 H+ + 534 Phosphate + 16 L-Glutamine + 34 L-Glutamate + 534 ADP + 3 L-Methionine + 38 L-Serine + 23 L-Alanine + 25 L-Aspartate + 21 Glycine + 28 L-Asparagine + 9 L-Arginine + 8 L-Tryptophan + 27 L-Phenylalanine + 20 L-Lysine + 19 L-Tyrosine + 20 L-Threonine + 37 L-Leucine + 7 L-Histidine + 34 L-Valine + 15 L-Proline + 28 L-Isoleucine | cytoplasm | - | - | -
PAS_chr2-1_0423_COPII_TransM_ERGL1B_sec_Sec12p_Sar1p_Sec23p_Sec24p_Bet1p_Bos1p_complex: PAS_chr2-1_0423_COPII_TransM_ERGL1B_sec_Sec12p_Sar1p_Sec23p_Sec24p_Bet1p_Bos1p_complex Pre budding complex forming for soluble proteins | H2O + GTP + PAS_chr2-1_0423 => Phosphate + H+ + GDP + PAS_chr2-1_0423_COP_coated | endoplasmic reticulum | - | - | -
PAS_chr2-1_0423_COPII_TransM_ERGL1B_sec_Sec12p_Sar1p_Shl23p_Lst1p_Bet1p_Bos1p_complex: PAS_chr2-1_0423_COPII_TransM_ERGL1B_sec_Sec12p_Sar1p_Shl23p_Lst1p_Bet1p_Bos1p_complex Pre budding complex forming for soluble proteins | H2O + GTP + PAS_chr2-1_0423 => Phosphate + H+ + GDP + PAS_chr2-1_0423_COP_coated | endoplasmic reticulum | - | - | -
PAS_chr2-1_0423_Mature: PAS_chr2-1_0423 Mature | PAS_chr2-1_0423 => PAS_chr2-1_0423_mature | Golgi | - | - | -
PAS_chr2-1_0454_misfold_ERAD_sec_Kar2p_complex: PAS chr2-1 0454 ERAD misfold sec Kar2p complex | 10 ATP + 10 H2O + PAS_chr2-1_0454 => 10 ADP + 10 Phosphate + 10 H+ + PAS_chr2-1_0454_misf | endoplasmic reticulum | - | - | -
PAS_chr2-1_0454_ERAD2B | PAS_chr2-1_0454_misf => PAS_chr2-1_0454_misf_G1 | endoplasmic reticulum | - | - | -
PAS_chr2-1_0454_ERAD3B: PAS_chr2-1_0454_ER no real function3 | PAS_chr2-1_0454_misf_G1 => PAS_chr2-1_0454_misf_G2 | endoplasmic reticulum | - | - | -
PAS_chr2-1_0454_ERAD4B: PAS_chr2-1_0454_ER no real function4 | PAS_chr2-1_0454_misf_G2 => PAS_chr2-1_0454_misf_G3 | endoplasmic reticulum | - | - | -
PAS_chr2-1_0454_ERAD5B: PAS chr2-1 0454 GPImisfoldII | PAS_chr2-1_0454_misf_G3 => PAS_chr2-1_0454_misf_G4 | endoplasmic reticulum | - | - | -
PAS_chr2-1_0454_ERADL_sec_Ubc6p_Ubc7p_Yos9p_Hrd1p_Hrd3p_Der1p_Usa1p_complex: PAS_chr2-1_0454_Survaliancecplx formation of misfoled protein_Yos9p_Hrd3p_Hrd1p_Usa1p_Der1p | PAS_chr2-1_0454_misf_G4 => PAS_chr2-1_0454_misf_G5 | endoplasmic reticulum | - | - | -
PAS_chr2-1_0454_cycle_accumulation | PAS_chr2-1_0454_misf => PAS_chr2-1_0454_misf2 | endoplasmic reticulum | - | - | -
PAS_chr2-1_0454_cycle_accumulation_sec_acc_Kar2p_complex: PAS chr2-1 0454 cycle accumulation sec acc kar2p complex | 100 ATP + 100 H2O + PAS_chr2-1_0454_misf2 => 100 ADP + 100 Phosphate + 100 H+ + PAS_chr2-1_0454_misfolding_acc | endoplasmic reticulum | - | - | -
PAS_chr2-1_0454_ERAD7C_sec_Dsk2p_Rad23p_Uba1p_complex: PAS chr2-1 0454 ERAD sec Dsk2p Rad23p Uba1p complex | PAS_chr2-1_0454_misf_G6 => PAS_chr2-1_0454_misfolding | cytoplasm | - | - | -
PAS_chr2-1_0454_degradation_misfolding_c | PAS_chr2-1_0454_misfolding => PAS_chr2-1_0454_subunit | cytoplasm | - | - | -
r_PAS_chr2-1_0454_subunit_degradation | 517 H2O + 517 ATP + PAS_chr2-1_0454_subunit => 517 H+ + 517 Phosphate + 20 L-Glutamine + 24 L-Glutamate + 517 ADP + 4 L-Methionine + 21 L-Serine + 22 L-Alanine + 41 L-Aspartate + 32 Glycine + 19 L-Asparagine + 17 L-Arginine + 16 L-Tryptophan + 19 L-Phenylalanine + 17 L-Lysine + 24 L-Tyrosine + 12 L-Threonine + 7 L-Cysteine + 36 L-Leucine + 10 L-Histidine + 22 L-Valine + 16 L-Proline + 20 L-Isoleucine | cytoplasm | - | - | -
PAS_chr2-1_0454_COPII_normal_ERGL1A_sec_Sec12p_Sar1p_Sec23p_Sec24p_Erv29p_Bet1p_Bos1p_complex: PAS_chr2-1_0454_s_COPII_normal_ERGL1A_sec_Sec12p_Sar1p_Sec23p_Sec24p_Erv29p_Bet1p_Bos1p_complex Pre budding complex forming for soluble proteins | H2O + GTP + PAS_chr2-1_0454 => Phosphate + H+ + GDP + PAS_chr2-1_0454_COP_coated | endoplasmic reticulum | - | - | -
PAS_chr2-1_0454_COPII_normal_ERGL1A_sec_Sec12p_Sar1p_Shl23p_Lst1p_Erv29p_Bet1p_Bos1p_complex: PAS_chr2-1_0454_s_COPII_normal_ERGL1A_sec_Sec12p_Sar1p_Shl23p_Lst1p_Erv29p_Bet1p_Bos1p_complex Pre budding complex forming for soluble proteins | H2O + GTP + PAS_chr2-1_0454 => Phosphate + H+ + GDP + PAS_chr2-1_0454_COP_coated | endoplasmic reticulum | - | - | -
PAS_chr2-1_0454_Mature: PAS_chr2-1_0454 Mature | PAS_chr2-1_0454 => PAS_chr2-1_0454_mature | Golgi | - | - | -
PAS_chr2-1_0456_folding_m: PAS_chr2-1_0456 folding into m | PAS_chr2-1_0456_peptide => PAS_chr2-1_0456_folding | mitochondrion | - | - | -
PAS_chr2-1_0456_misfold_m: PAS_chr2-1_0456 Misfolding | PAS_chr2-1_0456_folding => PAS_chr2-1_0456_misfolding | mitochondrion | - | - | -
PAS_chr2-1_0456_degradation_misfolding_m: PAS_chr2-1_0456 Misfolding | PAS_chr2-1_0456_misfolding => PAS_chr2-1_0456_subunit | mitochondrion | - | - | -
PAS_chr2-1_0466_degradation_misfolding_c | PAS_chr2-1_0466_misfolding => PAS_chr2-1_0466_subunit | cytoplasm | - | - | -
r_PAS_chr2-1_0466_subunit_degradation | 889 H2O + 889 ATP + PAS_chr2-1_0466_subunit => 889 H+ + 889 Phosphate + 24 L-Glutamine + 44 L-Glutamate + 889 ADP + 11 L-Methionine + 54 L-Serine + 44 L-Alanine + 23 L-Aspartate + 39 Glycine + 38 L-Asparagine + 46 L-Arginine + 7 L-Tryptophan + 22 L-Phenylalanine + 29 L-Lysine + 23 L-Tyrosine + 53 L-Threonine + 10 L-Cysteine + 83 L-Leucine + 15 L-Histidine + 44 L-Valine + 37 L-Proline + 39 L-Isoleucine | cytoplasm | - | - | -
PAS_chr2-1_0466_GLNG_Golgi_N_linked_glycosylation_I_sec_Och1p_complex: PAS chr2-1 0466 M8 GLNG Golgi N linked glycosylation I sec Och1p complex | GDP-D-mannose + PAS_chr2-1_0466_M8 => GDP + PAS_chr2-1_0466_M8_GNG_G1 | Golgi | - | - | -
PAS_chr2-1_0466_GLNG_Golgi_N_linked_glycosylation_II_sec_MPOLI_complex: PAS chr2-1 0466 M8 GLNG Golgi N linked glycosylation II sec MPOLI complex | 1.8 GDP-D-mannose + PAS_chr2-1_0466_M8_GNG_G1 => 1.8 GDP + PAS_chr2-1_0466_M8_GNG_G2 | Golgi | - | - | -
PAS_chr2-1_0466_GLNG_Golgi_N_linked_glycosylation_III_sec_MPoLII_complex: PAS chr2-1 0466 M8 GLNG Golgi N linked glycosylation III sec MPoLII complex | 6 GDP-D-mannose + PAS_chr2-1_0466_M8_GNG_G2 => 6 GDP + PAS_chr2-1_0466_M8_GNG_G3 | Golgi | - | - | -
PAS_chr2-1_0466_GLNG_Golgi_N_linked_glycosylation_II_sec_Mnn2pA_complex: PAS chr2-1 0466 M8 GLNG Golgi N linked glycosylation II sec Mnn2pA complex | 0.2 GDP-D-mannose + PAS_chr2-1_0466_M8_GNG_G3 => 0.2 GDP + PAS_chr2-1_0466_M8_GNG_G4 | Golgi | - | - | -
PAS_chr2-1_0466_Mature: PAS_chr2-1_0466_M8_GNG_G4 Mature | PAS_chr2-1_0466_M8_GNG_G4 => PAS_chr2-1_0466_M8_GNG_G4_mature | Golgi | - | - | -
PAS_chr2-1_0466_GLNG_Golgi_N_linked_glycosylation_II_sec_Mnn2pB_complex: PAS chr2-1 0466 M8 GLNG Golgi N linked glycosylation II sec Mnn2pB complex | 0.2 GDP-D-mannose + PAS_chr2-1_0466_M8_GNG_G3 => 0.2 GDP + PAS_chr2-1_0466_M8_GNG_G4 | Golgi | - | - | -
PAS_chr2-1_0466_GLNG_Golgi_N_linked_glycosylation_II_sec_Mnn2pC_complex: PAS chr2-1 0466 M8 GLNG Golgi N linked glycosylation II sec Mnn2pC complex | 0.2 GDP-D-mannose + PAS_chr2-1_0466_M8_GNG_G3 => 0.2 GDP + PAS_chr2-1_0466_M8_GNG_G4 | Golgi | - | - | -
PAS_chr2-1_0489_degradation_misfolding_c | PAS_chr2-1_0489_misfolding => PAS_chr2-1_0489_subunit | cytoplasm | - | - | -
r_PAS_chr2-1_0489_subunit_degradation | 685 H2O + 685 ATP + PAS_chr2-1_0489_subunit => 685 H+ + 685 Phosphate + 17 L-Glutamine + 22 L-Glutamate + 685 ADP + 16 L-Methionine + 40 L-Serine + 37 L-Alanine + 15 L-Aspartate + 50 Glycine + 22 L-Asparagine + 16 L-Arginine + 5 L-Tryptophan + 38 L-Phenylalanine + 21 L-Lysine + 10 L-Tyrosine + 35 L-Threonine + 5 L-Cysteine + 49 L-Leucine + 10 L-Histidine + 45 L-Valine + 17 L-Proline + 58 L-Isoleucine | cytoplasm | - | - | -
PAS_chr2-1_0489_GLNG_Golgi_N_linked_glycosylation_I_sec_Och1p_complex: PAS chr2-1 0489 OG M1 M8 GLNG Golgi N linked glycosylation I sec Och1p complex | GDP-D-mannose + PAS_chr2-1_0489_OG_M1_M8 => GDP + PAS_chr2-1_0489_OG_M1_M8_GNG_G1 | Golgi | - | - | -
PAS_chr2-1_0489_GLNG_Golgi_N_linked_glycosylation_II_sec_MPOLI_complex: PAS chr2-1 0489 OG M1 M8 GLNG Golgi N linked glycosylation II sec MPOLI complex | 1.8 GDP-D-mannose + PAS_chr2-1_0489_OG_M1_M8_GNG_G1 => 1.8 GDP + PAS_chr2-1_0489_OG_M1_M8_GNG_G2 | Golgi | - | - | -
PAS_chr2-1_0489_GLNG_Golgi_N_linked_glycosylation_III_sec_MPoLII_complex: PAS chr2-1 0489 OG M1 M8 GLNG Golgi N linked glycosylation III sec MPoLII complex | 6 GDP-D-mannose + PAS_chr2-1_0489_OG_M1_M8_GNG_G2 => 6 GDP + PAS_chr2-1_0489_OG_M1_M8_GNG_G3 | Golgi | - | - | -
PAS_chr2-1_0489_GLNG_Golgi_N_linked_glycosylation_II_sec_Mnn2pA_complex: PAS chr2-1 0489 OG M1 M8 GLNG Golgi N linked glycosylation II sec Mnn2pA complex | 0.2 GDP-D-mannose + PAS_chr2-1_0489_OG_M1_M8_GNG_G3 => 0.2 GDP + PAS_chr2-1_0489_OG_M1_M8_GNG_G4 | Golgi | - | - | -
PAS_chr2-1_0489_GLOG_Golgi_O_linked_manosylation_I_sec_KTR_complex: PAS chr2-1 0489 OG M1 M8 GNG G4 GLOG Golgi O linked manosylation I sec KTR complex | 2 GDP-D-mannose + PAS_chr2-1_0489_OG_M1_M8_GNG_G4 => 2 GDP + PAS_chr2-1_0489_OG_M1_M8_GNG_G4_GOG_G1 | Golgi | - | - | -
PAS_chr2-1_0489_Mature: PAS_chr2-1_0489_OG_M1_M8_GNG_G4_GOG_G1 Mature | PAS_chr2-1_0489_OG_M1_M8_GNG_G4_GOG_G1 => PAS_chr2-1_0489_OG_M1_M8_GNG_G4_GOG_G1_mature | Golgi | - | - | -
PAS_chr2-1_0489_GLNG_Golgi_N_linked_glycosylation_II_sec_Mnn2pB_complex: PAS chr2-1 0489 OG M1 M8 GLNG Golgi N linked glycosylation II sec Mnn2pB complex | 0.2 GDP-D-mannose + PAS_chr2-1_0489_OG_M1_M8_GNG_G3 => 0.2 GDP + PAS_chr2-1_0489_OG_M1_M8_GNG_G4 | Golgi | - | - | -
PAS_chr2-1_0489_GLNG_Golgi_N_linked_glycosylation_II_sec_Mnn2pC_complex: PAS chr2-1 0489 OG M1 M8 GLNG Golgi N linked glycosylation II sec Mnn2pC complex | 0.2 GDP-D-mannose + PAS_chr2-1_0489_OG_M1_M8_GNG_G3 => 0.2 GDP + PAS_chr2-1_0489_OG_M1_M8_GNG_G4 | Golgi | - | - | -
PAS_chr2-1_0498_degradation_misfolding_c | PAS_chr2-1_0498_misfolding => PAS_chr2-1_0498_subunit | cytoplasm | - | - | -
r_PAS_chr2-1_0498_subunit_degradation | 709 H2O + 709 ATP + PAS_chr2-1_0498_subunit => 709 H+ + 709 Phosphate + 12 L-Glutamine + 23 L-Glutamate + 709 ADP + 9 L-Methionine + 44 L-Serine + 30 L-Alanine + 22 L-Aspartate + 36 Glycine + 23 L-Asparagine + 17 L-Arginine + 7 L-Tryptophan + 36 L-Phenylalanine + 26 L-Lysine + 24 L-Tyrosine + 19 L-Threonine + 3 L-Cysteine + 77 L-Leucine + 6 L-Histidine + 52 L-Valine + 27 L-Proline + 54 L-Isoleucine | cytoplasm | - | - | -
PAS_chr2-1_0498_GLNG_Golgi_N_linked_glycosylation_I_sec_Och1p_complex: PAS chr2-1 0498 M8 GLNG Golgi N linked glycosylation I sec Och1p complex | GDP-D-mannose + PAS_chr2-1_0498_M8 => GDP + PAS_chr2-1_0498_M8_GNG_G1 | Golgi | - | - | -
PAS_chr2-1_0498_GLNG_Golgi_N_linked_glycosylation_II_sec_MPOLI_complex: PAS chr2-1 0498 M8 GLNG Golgi N linked glycosylation II sec MPOLI complex | 1.8 GDP-D-mannose + PAS_chr2-1_0498_M8_GNG_G1 => 1.8 GDP + PAS_chr2-1_0498_M8_GNG_G2 | Golgi | - | - | -
PAS_chr2-1_0498_GLNG_Golgi_N_linked_glycosylation_III_sec_MPoLII_complex: PAS chr2-1 0498 M8 GLNG Golgi N linked glycosylation III sec MPoLII complex | 6 GDP-D-mannose + PAS_chr2-1_0498_M8_GNG_G2 => 6 GDP + PAS_chr2-1_0498_M8_GNG_G3 | Golgi | - | - | -
PAS_chr2-1_0498_GLNG_Golgi_N_linked_glycosylation_II_sec_Mnn2pA_complex: PAS chr2-1 0498 M8 GLNG Golgi N linked glycosylation II sec Mnn2pA complex | 0.2 GDP-D-mannose + PAS_chr2-1_0498_M8_GNG_G3 => 0.2 GDP + PAS_chr2-1_0498_M8_GNG_G4 | Golgi | - | - | -
PAS_chr2-1_0498_Mature: PAS_chr2-1_0498_M8_GNG_G4 Mature | PAS_chr2-1_0498_M8_GNG_G4 => PAS_chr2-1_0498_M8_GNG_G4_mature | Golgi | - | - | -
PAS_chr2-1_0498_GLNG_Golgi_N_linked_glycosylation_II_sec_Mnn2pB_complex: PAS chr2-1 0498 M8 GLNG Golgi N linked glycosylation II sec Mnn2pB complex | 0.2 GDP-D-mannose + PAS_chr2-1_0498_M8_GNG_G3 => 0.2 GDP + PAS_chr2-1_0498_M8_GNG_G4 | Golgi | - | - | -
PAS_chr2-1_0498_GLNG_Golgi_N_linked_glycosylation_II_sec_Mnn2pC_complex: PAS chr2-1 0498 M8 GLNG Golgi N linked glycosylation II sec Mnn2pC complex | 0.2 GDP-D-mannose + PAS_chr2-1_0498_M8_GNG_G3 => 0.2 GDP + PAS_chr2-1_0498_M8_GNG_G4 | Golgi | - | - | -
PAS_chr2-1_0500_folding_n: PAS_chr2-1_0500 folding into n | PAS_chr2-1_0500_peptide => PAS_chr2-1_0500_folding | nucleus | - | - | -
PAS_chr2-1_0500_misfold_n: PAS_chr2-1_0500 Misfolding | PAS_chr2-1_0500_folding => PAS_chr2-1_0500_misfolding | nucleus | - | - | -
PAS_chr2-1_0500_degradation_misfolding_n: PAS_chr2-1_0500 Misfolding | PAS_chr2-1_0500_misfolding => PAS_chr2-1_0500_subunit | nucleus | - | - | -
PAS_chr2-1_0506_folding_n: PAS_chr2-1_0506 folding into n | PAS_chr2-1_0506_peptide => PAS_chr2-1_0506_folding | nucleus | - | - | -
PAS_chr2-1_0506_misfold_n: PAS_chr2-1_0506 Misfolding | PAS_chr2-1_0506_folding => PAS_chr2-1_0506_misfolding | nucleus | - | - | -
PAS_chr2-1_0506_degradation_misfolding_n: PAS_chr2-1_0506 Misfolding | PAS_chr2-1_0506_misfolding => PAS_chr2-1_0506_subunit | nucleus | - | - | -
PAS_chr2-1_0512_folding_n: PAS_chr2-1_0512 folding into n | PAS_chr2-1_0512_peptide => PAS_chr2-1_0512_folding | nucleus | - | - | -
PAS_chr2-1_0512_misfold_n: PAS_chr2-1_0512 Misfolding | PAS_chr2-1_0512_folding => PAS_chr2-1_0512_misfolding | nucleus | - | - | -
PAS_chr2-1_0512_degradation_misfolding_n: PAS_chr2-1_0512 Misfolding | PAS_chr2-1_0512_misfolding => PAS_chr2-1_0512_subunit | nucleus | - | - | -
PAS_chr2-1_0520_folding_n: PAS_chr2-1_0520 folding into n | PAS_chr2-1_0520_peptide => PAS_chr2-1_0520_folding | nucleus | - | - | -
PAS_chr2-1_0520_misfold_n: PAS_chr2-1_0520 Misfolding | PAS_chr2-1_0520_folding => PAS_chr2-1_0520_misfolding | nucleus | - | - | -
PAS_chr2-1_0520_degradation_misfolding_n: PAS_chr2-1_0520 Misfolding | PAS_chr2-1_0520_misfolding => PAS_chr2-1_0520_subunit | nucleus | - | - | -
PAS_chr2-1_0530_folding_m: PAS_chr2-1_0530 folding into m | PAS_chr2-1_0530_peptide => PAS_chr2-1_0530_folding | mitochondrion | - | - | -
PAS_chr2-1_0530_misfold_m: PAS_chr2-1_0530 Misfolding | PAS_chr2-1_0530_folding => PAS_chr2-1_0530_misfolding | mitochondrion | - | - | -
PAS_chr2-1_0530_degradation_misfolding_m: PAS_chr2-1_0530 Misfolding | PAS_chr2-1_0530_misfolding => PAS_chr2-1_0530_subunit | mitochondrion | - | - | -
PAS_chr2-1_0545_folding_p: PAS_chr2-1_0545 folding into p | PAS_chr2-1_0545_peptide => PAS_chr2-1_0545_folding | peroxisome | - | - | -
PAS_chr2-1_0545_misfold_p: PAS_chr2-1_0545 Misfolding | PAS_chr2-1_0545_folding => PAS_chr2-1_0545_misfolding | peroxisome | - | - | -
PAS_chr2-1_0545_degradation_misfolding_p: PAS_chr2-1_0545 Misfolding | PAS_chr2-1_0545_misfolding => PAS_chr2-1_0545_subunit | peroxisome | - | - | -
PAS_chr2-1_0549_degradation_misfolding_c | PAS_chr2-1_0549_misfolding => PAS_chr2-1_0549_subunit | cytoplasm | - | - | -
r_PAS_chr2-1_0549_subunit_degradation | 683 H2O + 683 ATP + PAS_chr2-1_0549_subunit => 683 H+ + 683 Phosphate + 13 L-Glutamine + 11 L-Glutamate + 683 ADP + 13 L-Methionine + 39 L-Serine + 35 L-Alanine + 19 L-Aspartate + 22 Glycine + 22 L-Asparagine + 13 L-Arginine + 22 L-Tryptophan + 50 L-Phenylalanine + 22 L-Lysine + 24 L-Tyrosine + 25 L-Threonine + 8 L-Cysteine + 75 L-Leucine + 9 L-Histidine + 32 L-Valine + 28 L-Proline + 45 L-Isoleucine | cytoplasm | - | - | -
PAS_chr2-1_0549_GLNG_Golgi_N_linked_glycosylation_I_sec_Och1p_complex: PAS chr2-1 0549 M8 GLNG Golgi N linked glycosylation I sec Och1p complex | GDP-D-mannose + PAS_chr2-1_0549_M8 => GDP + PAS_chr2-1_0549_M8_GNG_G1 | Golgi | - | - | -
PAS_chr2-1_0549_GLNG_Golgi_N_linked_glycosylation_II_sec_MPOLI_complex: PAS chr2-1 0549 M8 GLNG Golgi N linked glycosylation II sec MPOLI complex | 1.8 GDP-D-mannose + PAS_chr2-1_0549_M8_GNG_G1 => 1.8 GDP + PAS_chr2-1_0549_M8_GNG_G2 | Golgi | - | - | -
PAS_chr2-1_0549_GLNG_Golgi_N_linked_glycosylation_III_sec_MPoLII_complex: PAS chr2-1 0549 M8 GLNG Golgi N linked glycosylation III sec MPoLII complex | 6 GDP-D-mannose + PAS_chr2-1_0549_M8_GNG_G2 => 6 GDP + PAS_chr2-1_0549_M8_GNG_G3 | Golgi | - | - | -
PAS_chr2-1_0549_GLNG_Golgi_N_linked_glycosylation_II_sec_Mnn2pA_complex: PAS chr2-1 0549 M8 GLNG Golgi N linked glycosylation II sec Mnn2pA complex | 0.2 GDP-D-mannose + PAS_chr2-1_0549_M8_GNG_G3 => 0.2 GDP + PAS_chr2-1_0549_M8_GNG_G4 | Golgi | - | - | -
PAS_chr2-1_0549_Mature: PAS_chr2-1_0549_M8_GNG_G4 Mature | PAS_chr2-1_0549_M8_GNG_G4 => PAS_chr2-1_0549_M8_GNG_G4_mature | Golgi | - | - | -
PAS_chr2-1_0549_GLNG_Golgi_N_linked_glycosylation_II_sec_Mnn2pB_complex: PAS chr2-1 0549 M8 GLNG Golgi N linked glycosylation II sec Mnn2pB complex | 0.2 GDP-D-mannose + PAS_chr2-1_0549_M8_GNG_G3 => 0.2 GDP + PAS_chr2-1_0549_M8_GNG_G4 | Golgi | - | - | -
PAS_chr2-1_0549_GLNG_Golgi_N_linked_glycosylation_II_sec_Mnn2pC_complex: PAS chr2-1 0549 M8 GLNG Golgi N linked glycosylation II sec Mnn2pC complex | 0.2 GDP-D-mannose + PAS_chr2-1_0549_M8_GNG_G3 => 0.2 GDP + PAS_chr2-1_0549_M8_GNG_G4 | Golgi | - | - | -
PAS_chr2-1_0554_folding_n: PAS_chr2-1_0554 folding into n | PAS_chr2-1_0554_peptide => PAS_chr2-1_0554_folding | nucleus | - | - | -
PAS_chr2-1_0554_misfold_n: PAS_chr2-1_0554 Misfolding | PAS_chr2-1_0554_folding => PAS_chr2-1_0554_misfolding | nucleus | - | - | -